# Thiamine metabolism - Enterobacter sp. PGRG2
KEGG pathway enj00730
Organism: Enterobacter sp. PGRG2 (Prokaryotes > Bacteria > Enterobacteria > Enterobacter)
The steps and any description are KEGG's general ones. This genome's genes are matched to them by orthology.
Class: Metabolism > Metabolism of cofactors and vitamins

Thiamine biosynthesis, prokaryotes, AIR (+ DXP/tyrosine) => TMP/TPP (module M00127, complete in this genome)
(1) Sulfur-carrier protein => Adenylyl-[sulfur-carrier protein]. Sulfur-carrier protein + ATP <=> Adenylyl-[sulfur-carrier protein] + Diphosphate (R07459, EC 2.7.7.73). Catalysed by sulfur carrier protein ThiS adenylyltransferase: thiF (QRD42_06205).
(2) Adenylyl-[sulfur-carrier protein] => Thiocarboxy-[sulfur-carrier protein]. [Enzyme]-S-sulfanylcysteine + Adenylyl-[sulfur-carrier protein] + Reduced acceptor <=> AMP + Thiocarboxy-[sulfur-carrier protein] + [Enzyme]-cysteine + Acceptor (R07461, EC 2.8.1.4). Catalysed by tRNA uracil 4-sulfurtransferase: thiI (QRD42_09530).
(3) New starting compound: L-Tyrosine => Iminoglycine. L-Tyrosine + S-Adenosyl-L-methionine + Reduced acceptor <=> Iminoglycine + 4-Cresol + 5'-Deoxyadenosine + L-Methionine + Acceptor (R10246, EC 4.1.99.19). Catalysed by 2-iminoacetate synthase: thiH (QRD42_06190).
(4) 1-Deoxy-D-xylulose 5-phosphate + Iminoglycine + Thiocarboxy-[sulfur-carrier protein] => 2-[(2R,5Z)-2-Carboxy-4-methylthiazol-5(2H)-ylidene]ethyl phosphate. 1-Deoxy-D-xylulose 5-phosphate + Iminoglycine + Thiocarboxy-[sulfur-carrier protein] <=> 2-[(2R,5Z)-2-Carboxy-4-methylthiazol-5(2H)-ylidene]ethyl phosphate + Sulfur-carrier protein + 2 H2O (R10247, EC 2.8.1.10). Catalysed by thiazole synthase: thiG (QRD42_06195).
(5) 2-[(2R,5Z)-2-Carboxy-4-methylthiazol-5(2H)-ylidene]ethyl phosphate => 2-(2-Carboxy-4-methylthiazol-5-yl)ethyl phosphate. Reaction R09977. No gene is listed for this step.
(6) New starting compound: Aminoimidazole ribotide => 4-Amino-2-methyl-5-(phosphooxymethyl)pyrimidine. Aminoimidazole ribotide + S-Adenosyl-L-methionine <=> 4-Amino-2-methyl-5-(phosphooxymethyl)pyrimidine + 5'-Deoxyadenosine + L-Methionine + Formate + CO (R03472, EC 4.1.99.17). Catalysed by phosphomethylpyrimidine synthase: thiC (QRD42_06215).
(7) 4-Amino-2-methyl-5-(phosphooxymethyl)pyrimidine => 4-Amino-5-hydroxymethyl-2-methylpyrimidine diphosphate. ATP + 4-Amino-2-methyl-5-(phosphooxymethyl)pyrimidine <=> ADP + 4-Amino-5-hydroxymethyl-2-methylpyrimidine diphosphate (R04509, EC 2.7.4.7). Catalysed by hydroxymethylpyrimidine/phosphomethylpyrimidine kinase: thiD (QRD42_17660).
(8) 4-Amino-5-hydroxymethyl-2-methylpyrimidine diphosphate + 2-(2-Carboxy-4-methylthiazol-5-yl)ethyl phosphate => Thiamin monophosphate. 4-Amino-5-hydroxymethyl-2-methylpyrimidine diphosphate + 2-(2-Carboxy-4-methylthiazol-5-yl)ethyl phosphate <=> Thiamin monophosphate + Diphosphate + CO2 (R10712, EC 2.5.1.3). Catalysed by thiamine-phosphate pyrophosphorylase: thiE (QRD42_06210).
(9) Thiamin monophosphate => Thiamin diphosphate. ATP + Thiamin monophosphate <=> ADP + Thiamin diphosphate (R00617, EC 2.7.4.16). Catalysed by thiamine-monophosphate kinase: thiL (QRD42_09500).

Thiamine salvage pathway, HMP/HET => TMP (module M00899, complete in this genome)
(1) 5-(2-Hydroxyethyl)-4-methylthiazole => 4-Methyl-5-(2-phosphooxyethyl)thiazole. ATP + 5-(2-Hydroxyethyl)-4-methylthiazole <=> ADP + 4-Methyl-5-(2-phosphooxyethyl)thiazole (R04448, EC 2.7.1.50). Catalysed by hydroxyethylthiazole kinase: thiM (QRD42_17665).
(2) New starting compound: 4-Amino-5-hydroxymethyl-2-methylpyrimidine => 4-Amino-2-methyl-5-(phosphooxymethyl)pyrimidine. ATP + 4-Amino-5-hydroxymethyl-2-methylpyrimidine <=> ADP + 4-Amino-2-methyl-5-(phosphooxymethyl)pyrimidine (R03471, EC 2.7.1.49). Catalysed by hydroxymethylpyrimidine/phosphomethylpyrimidine kinase: thiD.
(3) 4-Amino-2-methyl-5-(phosphooxymethyl)pyrimidine => 4-Amino-5-hydroxymethyl-2-methylpyrimidine diphosphate. Reaction R04509 (thiD), as in step 7 of module M00127.
(4) 4-Amino-5-hydroxymethyl-2-methylpyrimidine diphosphate + 4-Methyl-5-(2-phosphooxyethyl)thiazole => Thiamin monophosphate. 4-Amino-5-hydroxymethyl-2-methylpyrimidine diphosphate + 4-Methyl-5-(2-phosphooxyethyl)thiazole <=> Diphosphate + Thiamin monophosphate (R03223, EC 2.5.1.3). Catalysed by thiamine-phosphate pyrophosphorylase: thiE.

Further reactions
  Thiamin monophosphate => Thiamine. Thiamin monophosphate + H2O <=> Thiamine + Orthophosphate (R02135, EC 3.1.3.100). Catalysed by ribosome biogenesis GTPase / thiamine phosphate phosphatase: rsgA (QRD42_06850).
  Thiamin diphosphate => Thiamin monophosphate. Thiamin diphosphate + H2O <=> Thiamin monophosphate + Orthophosphate (R00615, EC 3.6.1.-). Catalysed by ribosome biogenesis GTPase / thiamine phosphate phosphatase: rsgA.
  Thiamin diphosphate => Thiamin triphosphate. Thiamin diphosphate + ADP <=> Thiamin triphosphate + AMP (R11319, EC 2.7.4.3). Catalysed by adenylate kinase: adk (QRD42_09870).
  Thiamine => Thiamin monophosphate. ATP + Thiamine <=> ADP + Thiamin monophosphate (R02134, EC 2.7.1.89). Catalysed by thiamine kinase: thiK (QRD42_13035).
  D-Glyceraldehyde 3-phosphate + Pyruvate => 1-Deoxy-D-xylulose 5-phosphate. Pyruvate + D-Glyceraldehyde 3-phosphate <=> 1-Deoxy-D-xylulose 5-phosphate + CO2 (R05636, EC 2.2.1.7). Catalysed by 1-deoxy-D-xylulose-5-phosphate synthase: dxs (QRD42_09515).
  [Enzyme]-cysteine + L-Cysteine => [Enzyme]-S-sulfanylcysteine. [Enzyme]-cysteine + L-Cysteine <=> [Enzyme]-S-sulfanylcysteine + L-Alanine (R07460, EC 2.8.1.7). Catalysed by cysteine desulfurase: QRD42_19120.

Modules complete in this genome
  Thiamine biosynthesis, prokaryotes, AIR (+ DXP/tyrosine) => TMP/TPP (M00127)
  Thiamine salvage pathway, HMP/HET => TMP (M00899)
